AGORA2 Klebsiella pneumoniae subsp pneumoniae KPNIH2: Pyruvate metabolism
Organism: Klebsiella pneumoniae subsp pneumoniae KPNIH2
38 reactions and 90 genes.
Reactions are grouped by the subsystem they have in other AGORA2 strains.

reaction | equation | compartment | EC | gene rule | PMID
2HAGH: S-(2-Hydroxyacyl)glutathione hydrolase | H2O + S-(2-Hydroxyacyl)glutathione <=> 2-Hydroxy carboxylate + Reduced glutathione | cytoplasm | - | WP_002916589.1 | -
LGTHL: Lactoylglutathione Lyase | Reduced glutathione + methylglyoxal => (R)-S-lactoylglutathionate(1-) | cytoplasm | 4.4.1.5 | KPNIH2_RS07035 or WP_002907764.1 | -
GLYOX: Hydroxyacylglutathione Hydrolase | H2O + (R)-S-lactoylglutathionate(1-) => Reduced glutathione + H+ + D-lactate | cytoplasm | 3.1.2.6 | KPNIH2_RS06625 or WP_004152035.1 or WP_002916589.1 | -
D_LACD: D-Lactate dehydrogenase irreversible | 2 Ferricytochrome c + D-lactate => 2 Ferrocytochrome C + 2 H+ + Pyruvate | cytoplasm | 1.1.2.4, 1.1.2.5 | WP_002912827.1 or KPNIH2_RS16020 or KPNIH2_RS27500 | -
ACHBS: 2-aceto-2-hydroxybutanoate synthase | 2-Oxobutanoate + H+ + Pyruvate => (S)-2-Aceto-2-hydroxybutanoate + CO2 | cytoplasm | 2.2.1.6 | WP_004151180.1 or WP_002915043.1 | -
ACTLDCCL: acetylenedicarboxylate carboxy-lyase (pyruvate-forming) | Acetylenedicarboxylate + H2O + H+ <=> CO2 + Pyruvate | cytoplasm | - | WP_002915869.1 | -
HOHPL: 4-hydroxy-2-oxohexanoate pyruvate-lyase (propanal-forming) | Propanal + Pyruvate <=> 4-Hydroxy-2-oxohexanoate | cytoplasm | - | WP_004151836.1 or KPNIH2_RS17140 | -
LDH_D: D-Lactate Dehydrogenase | D-lactate + NAD+ <=> H+ + NADH + Pyruvate | cytoplasm | 1.1.1.28 | KPNIH2_RS27500 or KPNIH2_RS16020 or WP_002912827.1 or KPNIH2_RS16020 or KPNIH2_RS27500 or WP_002912827.1 | -
PFL: pyruvate formate lyase | CoA + Pyruvate => Acetyl-CoA + Formate | cytoplasm | 2.3.1.54 | KPNIH2_RS21315 or KPNIH2_RS03290 or KPNIH2_RS26075 or KPNIH2_RS07485 or KPNIH2_RS21310 or KPNIH2_RS26080 | -
ACALD: acetaldehyde dehydrogenase (acetylating) | Acetaldehyde + CoA + NAD+ <=> Acetyl-CoA + H+ + NADH | cytoplasm | 1.2.1.10 | WP_002908597.1 or KPNIH2_RS26410 or KPNIH2_RS16720 | -
ACCOACL: Acetyl-CoA:carbon-dioxide ligase (ADP-forming) | Acetyl-CoA + Carboxybiotin-carboxyl-carrier protein => Holocarboxylase (biotin covalent bound to Lys residue of apoC) + Malonyl-CoA | cytoplasm | 6.4.1.2 | KPNIH2_RS08075 and KPNIH2_RS26830 | -
POR4: Pyruvate-flavodoxin oxidoreductase (EC 1.2.7.-) | Acetyl-CoA + CO2 + Reduced ferredoxin <=> CoA + Oxidized ferredoxin + H+ + Pyruvate | cytoplasm | 1.2.7.1 | KPNIH2_RS16005 | -
POX: pyruvate oxidase | H2O + Pyruvate + Ubiquinone-8 => Acetate + CO2 + Ubiquinol-8 | cytoplasm | 1.2.2.2 | KPNIH2_RS21180 | -
ACKr: acetate kinase | Acetate + ATP <=> Acetyl phosphate + ADP | cytoplasm | 2.7.2.1 | KPNIH2_RS03285 or KPNIH2_RS26925 or WP_002913195.1 or WP_002915859.1 or KPNIH2_RS03285 | -
ACYP_2: acylphosphatase (2) | Acetyl phosphate + H2O => Acetate + H+ + phosphate | cytoplasm | 3.6.1.7 | KPNIH2_RS21630 | -
PTAr: phosphotransacetylase | Acetyl-CoA + phosphate <=> Acetyl phosphate + CoA | cytoplasm | 2.3.1.8 | WP_002913196.1 or KPNIH2_RS26920 or WP_002913722.1 | -
PYRDC: pyruvate decarboxylase | H+ + Pyruvate => Acetaldehyde + CO2 | cytoplasm | 4.1.1.1 | KPNIH2_RS26660 or KPNIH2_RS26660 | -
PYROX: pyruvate oxidase | H+ + O2 + phosphate + Pyruvate => Acetyl phosphate + CO2 + Hydrogen peroxide | cytoplasm | 1.2.3.3 | WP_002896406.1 | -
FHL: Formate-hydrogen lyase | Formate + H+ => CO2 + Hydrogen | cytoplasm | 1.2.1.2, 1.12.1.2 | - | -
LDH_D2: D-lactate dehydrogenase | D-lactate + Ubiquinone-8 => Pyruvate + Ubiquinol-8 | cytoplasm | 1.1.2.4 | WP_002912827.1 or KPNIH2_RS16020 or KPNIH2_RS27500 | -
3SCITMCOAHL: L-Citramalyl-CoA hydro-lyase | (3S)-citramalyl-CoA(5-) <=> H2O + itaconyl-CoA(5-) | cytoplasm | - | KPNIH2_RS17720 | -
AACGLYDH: aldehyde dehydrogenase (aminoacetaldehyde, nad[c]) | Aminoacetaldehyde + H2O + NAD+ <=> Glycine + 2 H+ + NADH | cytoplasm | 1.2.1.3 | KPNIH2_RS20030 or KPNIH2_RS10075 or WP_002901243.1 or WP_002915818.1 or WP_004152003.1 or WP_004150814.1 or WP_004151568.1 or WP_004151810.1 or WP_004151779.1 or WP_004151035.1 or KPNIH2_RS11120 | -
ACTD: acetoin dehydrogenase | (R)-Acetoin + NAD+ => Diacetyl + H+ + NADH | cytoplasm | 1.1.1.5 | KPNIH2_RS06695 | -
ACTNR: (R)-Acetoin racemase | (R)-Acetoin <=> (S)-Acetoin | cytoplasm | - | WP_002920259.1 or KPNIH2_RS19610 or KPNIH2_RS08915 or KPNIH2_RS15500 | -
AKGS: 2-Oxogluterate synthase | CO2 + NADH + Succinyl-CoA => 2-Oxoglutarate + CoA + NAD+ | cytoplasm | 1.2.4.2, 1.8.1.4, 2.3.1.61 | KPNIH2_RS25480 or KPNIH2_RS25485 or WP_004151782.1 | -
ALCD19: alcohol dehydrogenase (glycerol) | D-Glyceraldehyde + H+ + NADH <=> Glycerol + NAD+ | cytoplasm | 1.1.1.1 | KPNIH2_RS19045 or KPNIH2_RS15120 or WP_002901258.1 or KPNIH2_RS16720 or WP_004151585.1 or WP_002901714.1 or WP_002886990.1 or KPNIH2_RS0129045 or WP_002904422.1 or KPNIH2_RS13460 or WP_004151164.1 or KPNIH2_RS04980 or WP_004151427.1 or KPNIH2_RS17380 | -
ALCDPPAL: alcohol dehydrogenase Propanal | H+ + NADH + Propanal <=> NAD+ + 1-Propanol | cytoplasm | - | WP_004150927.1 or KPNIH2_RS24200 | -
DHAPT: Dihydroxyacetone phosphotransferase | glycerone + Phosphoenolpyruvate => Dihydroxyacetone phosphate + Pyruvate | cytoplasm | 2.7.1.121 | KPNIH2_RS24165 or KPNIH2_RS24165 or KPNIH2_RS24165 or KPNIH2_RS24170 or KPNIH2_RS24165 or KPNIH2_RS24175 | -
MGSA: Methylglyoxal Synthase | Dihydroxyacetone phosphate => methylglyoxal + phosphate | cytoplasm | 4.2.3.3 | KPNIH2_RS21600 or WP_002898432.1 | -
HEDCHL: 2-Hydroxyethylenedicarboxylate hydro-lyase | enol-Oxaloacetate <=> Acetylenedicarboxylate + H2O | cytoplasm | - | WP_002915869.1 | -
LCADi: Lactaldehyde Dehydrogenase | H2O + (S)-lactaldehyde + NAD+ => 2 H+ + L-lactate + NADH | cytoplasm | 1.2.1.22 | KPNIH2_RS09665 or KPNIH2_RS16240 | -
LACL: S lactate acetaldehyde lyase formate forming | L-lactate => Acetaldehyde + Formate | cytoplasm | - | KPNIH2_RS07635 or KPNIH2_RS15510 | -
L_LACD: L-Lactate dehydrogenase, irreversible | 2 Ferricytochrome c + L-lactate => 2 Ferrocytochrome C + 2 H+ + Pyruvate | cytoplasm | - | KPNIH2_RS15140 or KPNIH2_RS17000 or WP_002904491.1 or KPNIH2_RS06140 | -
L_LACD2: L-Lactate dehydrogenase (ubiquinone) | L-lactate + Ubiquinone-8 => Pyruvate + Ubiquinol-8 | cytoplasm | 1.1.2.3 | KPNIH2_RS15140 or KPNIH2_RS17000 or WP_002904491.1 or KPNIH2_RS06140 | -
L_LACD3: L-Lactate dehydrogenase (menaquinone) | L-lactate + Menaquinone 8 => Menaquinol 8 + Pyruvate | cytoplasm | 1.1.2.3 | WP_002904491.1 or KPNIH2_RS06140 or KPNIH2_RS15140 or KPNIH2_RS17000 | -
LCAR2: Lactaldehyde reductase (glycolaldehyde) | glycolaldehyde + H+ + NADH <=> 1,2-Ethanediol + NAD+ | cytoplasm | - | WP_002882871.1 or WP_004151075.1 or KPNIH2_RS13635 | -
ME2: Malic Enzyme (NADP) | L-malate + NADP+ => CO2 + NADPH + Pyruvate | cytoplasm | 1.1.1.40 | KPNIH2_RS26370 | -
PPC: phosphoenolpyruvate carboxylase | CO2 + H2O + Phosphoenolpyruvate => H+ + Oxaloacetate + phosphate | cytoplasm | 4.1.1.31 | KPNIH2_RS09470 or WP_004151857.1 | -

Genes: WP_002916589.1, KPNIH2_RS17720, KPNIH2_RS20030, KPNIH2_RS10075, WP_002901243.1, WP_002915818.1, WP_004152003.1, WP_004150814.1, WP_004151568.1, WP_004151810.1, WP_004151779.1, WP_004151035.1, KPNIH2_RS11120, WP_002908597.1, KPNIH2_RS26410, KPNIH2_RS16720, KPNIH2_RS08075, KPNIH2_RS26830, WP_004151180.1, WP_002915043.1, KPNIH2_RS03285, KPNIH2_RS26925, WP_002913195.1, WP_002915859.1, KPNIH2_RS06695, WP_002915869.1, WP_002920259.1, KPNIH2_RS19610, KPNIH2_RS08915, KPNIH2_RS15500, KPNIH2_RS21630, KPNIH2_RS25480, KPNIH2_RS25485, WP_004151782.1, KPNIH2_RS19045, KPNIH2_RS15120, WP_002901258.1, WP_004151585.1, WP_002901714.1, WP_002886990.1, KPNIH2_RS0129045, WP_002904422.1, KPNIH2_RS13460, WP_004151164.1, KPNIH2_RS04980, WP_004151427.1, KPNIH2_RS17380, WP_004150927.1, KPNIH2_RS24200, KPNIH2_RS24165, KPNIH2_RS24170, KPNIH2_RS24175, WP_002912827.1, KPNIH2_RS16020, KPNIH2_RS27500, KPNIH2_RS06625, WP_004152035.1, WP_004151836.1, KPNIH2_RS17140, KPNIH2_RS07635, KPNIH2_RS15510, KPNIH2_RS09665, KPNIH2_RS16240, WP_002882871.1, WP_004151075.1, KPNIH2_RS13635, KPNIH2_RS07035, WP_002907764.1, KPNIH2_RS15140, KPNIH2_RS17000, WP_002904491.1, KPNIH2_RS06140, KPNIH2_RS26370, KPNIH2_RS21600, WP_002898432.1, KPNIH2_RS21315, KPNIH2_RS03290, KPNIH2_RS26075, KPNIH2_RS07485, KPNIH2_RS21310, KPNIH2_RS26080, KPNIH2_RS16005, KPNIH2_RS21180, KPNIH2_RS09470, WP_004151857.1, WP_002913196.1, KPNIH2_RS26920, WP_002913722.1, KPNIH2_RS26660, WP_002896406.1